AGORA2 Escherichia coli 3 2608: Transport, periplasmatic (part 2 of 6)
Organism: Escherichia coli 3 2608
1153 reactions.

179. L-alanyl-L-glutamine diffusion extracellular to periplasm
   L-alanyl-L-glutamine [extracellular space] <-> L-alanyl-L-glutamine [periplasm]

180. L-alanyl-L-glutamine transport via ABC system, periplasmatic
   L-alanyl-L-glutamine [periplasm] + ATP [cytosol] + Water [cytosol] -> ADP [cytosol] + L-alanyl-L-glutamine [cytosol] + proton [cytosol] + hydrogenphosphate [cytosol]

181. L-alanyl-L-glutamate diffusion extracellular to periplasm
   L-alanyl-L-glutamate [extracellular space] <-> L-alanyl-L-glutamate [periplasm]

182. L-alanyl-L-glutamate transport via ABC system, periplasmatic
   L-alanyl-L-glutamate [periplasm] + ATP [cytosol] + Water [cytosol] -> ADP [cytosol] + L-alanyl-L-glutamate [cytosol] + proton [cytosol] + hydrogenphosphate [cytosol]

183. L-alanylglycine diffusion extracellular to periplasm
   L-alanylglycine [extracellular space] <-> L-alanylglycine [periplasm]

184. L-alanylglycine transport via ABC system, periplasmatic
   L-alanylglycine [periplasm] + ATP [cytosol] + Water [cytosol] -> ADP [cytosol] + L-alanylglycine [cytosol] + proton [cytosol] + hydrogenphosphate [cytosol]

185. L-alanyl-L-histidine diffusion extracellular to periplasm
   L-alanyl-L-histidine [extracellular space] <-> L-alanyl-L-histidine [periplasm]

186. L-alanyl-L-histidine transport via ABC system, periplasmatic
   L-alanyl-L-histidine [periplasm] + ATP [cytosol] + Water [cytosol] -> ADP [cytosol] + L-alanyl-L-histidine [cytosol] + proton [cytosol] + hydrogenphosphate [cytosol]

187. L-alanyl-L-leucine diffusion extracellular to periplasm
   L-alanyl-L-leucine [extracellular space] <-> L-alanyl-L-leucine [periplasm]

188. L-alanyl-L-leucine transport via ABC system, periplasmatic
   L-alanyl-L-leucine [periplasm] + ATP [cytosol] + Water [cytosol] -> ADP [cytosol] + L-alanyl-L-leucine [cytosol] + proton [cytosol] + hydrogenphosphate [cytosol]

189. L-alanyl-L-threonine diffusion extracellular to periplasm
   L-alanyl-L-threonine [extracellular space] <-> L-alanyl-L-threonine [periplasm]

190. L-alanyl-L-threonine transport via ABC system, periplasmatic
   L-alanyl-L-threonine [periplasm] + ATP [cytosol] + Water [cytosol] -> ADP [cytosol] + L-alanyl-L-threonine [cytosol] + proton [cytosol] + hydrogenphosphate [cytosol]

191. D-alanine diffusion extracellular to periplasm
   D-alanine [extracellular space] <-> D-alanine [periplasm]

192. D-Alanine Transport via Proton Symport, periplasmatic
   D-alanine [periplasm] + proton [periplasm] <-> D-alanine [cytosol] + proton [cytosol]

193. L-alanine diffusion extracellular to periplasm
   L-alanine [extracellular space] <-> L-alanine [periplasm]

194. Transport of Alanine via Pat4, periplasmatic
   L-alanine [periplasm] <-> L-alanine [cytosol]

195. L-alanine transport in via proton symport, periplasmatic
   L-alanine [periplasm] + proton [periplasm] -> L-alanine [cytosol] + proton [cytosol]

196. Allantoin diffusion extracellular to periplasm
   Allantoin [extracellular space] <-> Allantoin [periplasm]

197. Allatoin transport in via proton symport, periplasmatic
   Allantoin [periplasm] + proton [periplasm] <-> Allantoin [cytosol] + proton [cytosol]

198. 4-Hydroxyalprazolam Glucuronide diffusion extracellular to periplasm
   4-Hydroxyalprazolam Glucuronide [extracellular space] <-> 4-Hydroxyalprazolam Glucuronide [periplasm]

199. Glucuronate transport in via proton symport 4-Hydroxyalprazolam Glucuronide, periplasmatic
   4-Hydroxyalprazolam Glucuronide [periplasm] + proton [periplasm] -> 4-Hydroxyalprazolam Glucuronide [cytosol] + proton [cytosol]

200. beta-glucuronidase reaction product export 4-Hydroxyalprazolam, periplasmatic
   4-Hydroxyalprazolam [cytosol] -> 4-Hydroxyalprazolam [periplasm]

201. 4-Hydroxyalprazolam diffusion extracellular to periplasm
   4-Hydroxyalprazolam [extracellular space] <-> 4-Hydroxyalprazolam [periplasm]

202. Alpha-Hydroxyalprazolam Glucuronide diffusion extracellular to periplasm
   Alpha-Hydroxyalprazolam Glucuronide [extracellular space] <-> Alpha-Hydroxyalprazolam Glucuronide [periplasm]

203. Glucuronate transport in via proton symport Alpha-Hydroxyalprazolam Glucuronide, periplasmatic
   Alpha-Hydroxyalprazolam Glucuronide [periplasm] + proton [periplasm] -> Alpha-Hydroxyalprazolam Glucuronide [cytosol] + proton [cytosol]

204. beta-glucuronidase reaction product export Alpha-Hydroxyalprazolam, periplasmatic
   Alpha-Hydroxyalprazolam [cytosol] -> Alpha-Hydroxyalprazolam [periplasm]

205. Alpha-Hydroxyalprazolam diffusion extracellular to periplasm
   Alpha-Hydroxyalprazolam [extracellular space] <-> Alpha-Hydroxyalprazolam [periplasm]

206. Desmethylalfentanil Glucuronide (AM14 Glucuronide) diffusion extracellular to periplasm
   Desmethylalfentanil Glucuronide (AM14 Glucuronide) [extracellular space] <-> Desmethylalfentanil Glucuronide (AM14 Glucuronide) [periplasm]

207. Glucuronate transport in via proton symport Desmethylalfentanil Glucuronide (AM14 Glucuronide), periplasmatic
   Desmethylalfentanil Glucuronide (AM14 Glucuronide) [periplasm] + proton [periplasm] -> Desmethylalfentanil Glucuronide (AM14 Glucuronide) [cytosol] + proton [cytosol]

208. beta-glucuronidase reaction product export Desmethylalfentanil (AM14), periplasmatic
   Desmethylalfentanil (AM14) [cytosol] -> Desmethylalfentanil (AM14) [periplasm]

209. Desmethylalfentanil (AM14) diffusion extracellular to periplasm
   Desmethylalfentanil (AM14) [extracellular space] <-> Desmethylalfentanil (AM14) [periplasm]

210. beta-glucuronidase reaction product export AM1c (cyclosporine), periplasmatic
   AM1c (cyclosporine) [cytosol] -> AM1c (cyclosporine) [periplasm]

211. AM1c (cyclosporine) diffusion extracellular to periplasm
   AM1c (cyclosporine) [extracellular space] <-> AM1c (cyclosporine) [periplasm]

212. AM1c-glucuronide (cyclosporine) diffusion extracellular to periplasm
   AM1c-glucuronide (cyclosporine) [extracellular space] <-> AM1c-glucuronide (cyclosporine) [periplasm]

213. Glucuronate transport in via proton symport AM1c-glucuronide (cyclosporine), periplasmatic
   AM1c-glucuronide (cyclosporine) [periplasm] + proton [periplasm] -> AM1c-glucuronide (cyclosporine) [cytosol] + proton [cytosol]

214. N-(4-Hydroxyphenyl)Propanamide Glucuronide (AM5 Glucuronide) diffusion extracellular to periplasm
   N-(4-Hydroxyphenyl)Propanamide Glucuronide (AM5 Glucuronide) [extracellular space] <-> N-(4-Hydroxyphenyl)Propanamide Glucuronide (AM5 Glucuronide) [periplasm]

215. Glucuronate transport in via proton symport N-(4-Hydroxyphenyl)Propanamide Glucuronide (AM5 Glucuronide), periplasmatic
   N-(4-Hydroxyphenyl)Propanamide Glucuronide (AM5 Glucuronide) [periplasm] + proton [periplasm] -> N-(4-Hydroxyphenyl)Propanamide Glucuronide (AM5 Glucuronide) [cytosol] + proton [cytosol]

216. beta-glucuronidase reaction product export N-(4-Hydroxyphenyl)Propanamide (AM5), periplasmatic
   N-(4-Hydroxyphenyl)Propanamide (AM5) [cytosol] -> N-(4-Hydroxyphenyl)Propanamide (AM5) [periplasm]

217. N-(4-Hydroxyphenyl)Propanamide (AM5) diffusion extracellular to periplasm
   N-(4-Hydroxyphenyl)Propanamide (AM5) [extracellular space] <-> N-(4-Hydroxyphenyl)Propanamide (AM5) [periplasm]

218. Desmethylnoralfentanil Glucuronide (AM6 Glucuronide) diffusion extracellular to periplasm
   Desmethylnoralfentanil Glucuronide (AM6 Glucuronide) [extracellular space] <-> Desmethylnoralfentanil Glucuronide (AM6 Glucuronide) [periplasm]

219. Glucuronate transport in via proton symport Desmethylnoralfentanil Glucuronide (AM6 Glucuronide), periplasmatic
   Desmethylnoralfentanil Glucuronide (AM6 Glucuronide) [periplasm] + proton [periplasm] -> Desmethylnoralfentanil Glucuronide (AM6 Glucuronide) [cytosol] + proton [cytosol]

220. beta-glucuronidase reaction product export Desmethylnoralfentanil (AM6), periplasmatic
   Desmethylnoralfentanil (AM6) [cytosol] -> Desmethylnoralfentanil (AM6) [periplasm]

221. Desmethylnoralfentanil (AM6) diffusion extracellular to periplasm
   Desmethylnoralfentanil (AM6) [extracellular space] <-> Desmethylnoralfentanil (AM6) [periplasm]

222. Carboxylamiodarone Glucuronide (M19) diffusion extracellular to periplasm
   Carboxylamiodarone Glucuronide (M19) [extracellular space] <-> Carboxylamiodarone Glucuronide (M19) [periplasm]

223. Glucuronate transport in via proton symport Carboxylamiodarone Glucuronide (M19), periplasmatic
   Carboxylamiodarone Glucuronide (M19) [periplasm] + proton [periplasm] -> Carboxylamiodarone Glucuronide (M19) [cytosol] + proton [cytosol]

224. beta-glucuronidase reaction product export Carboxylamiodarone (M12), periplasmatic
   Carboxylamiodarone (M12) [cytosol] -> Carboxylamiodarone (M12) [periplasm]

225. Carboxylamiodarone (M12) diffusion extracellular to periplasm
   Carboxylamiodarone (M12) [extracellular space] <-> Carboxylamiodarone (M12) [periplasm]

226. Amiodarone Glucuronide (M16) diffusion extracellular to periplasm
   Amiodarone Glucuronide (M16) [extracellular space] <-> Amiodarone Glucuronide (M16) [periplasm]

227. Glucuronate transport in via proton symport Amiodarone Glucuronide (M16), periplasmatic
   Amiodarone Glucuronide (M16) [periplasm] + proton [periplasm] -> Amiodarone Glucuronide (M16) [cytosol] + proton [cytosol]

228. beta-glucuronidase reaction product export Amiodarone, periplasmatic
   Amiodarone [cytosol] -> Amiodarone [periplasm]

229. Amiodarone diffusion extracellular to periplasm
   Amiodarone [extracellular space] <-> Amiodarone [periplasm]

230. Amantadine M6 Glucuronide diffusion extracellular to periplasm
   Amantadine M6 Glucuronide [extracellular space] <-> Amantadine M6 Glucuronide [periplasm]

231. Glucuronate transport in via proton symport Amantadine M6 Glucuronide, periplasmatic
   Amantadine M6 Glucuronide [periplasm] + proton [periplasm] -> Amantadine M6 Glucuronide [cytosol] + proton [cytosol]

232. beta-glucuronidase reaction product export Oxidation Product Of M3 M6, periplasmatic
   Oxidation Product Of M3 M6 [cytosol] -> Oxidation Product Of M3 M6 [periplasm]

233. Oxidation Product Of M3 M6 diffusion extracellular to periplasm
   Oxidation Product Of M3 M6 [extracellular space] <-> Oxidation Product Of M3 M6 [periplasm]

234. 4-Aminobenzoylglycine Glucuronide diffusion extracellular to periplasm
   4-Aminobenzoylglycine Glucuronide [extracellular space] <-> 4-Aminobenzoylglycine Glucuronide [periplasm]

235. Glucuronate transport in via proton symport 4-Aminobenzoylglycine Glucuronide, periplasmatic
   4-Aminobenzoylglycine Glucuronide [periplasm] + proton [periplasm] -> 4-Aminobenzoylglycine Glucuronide [cytosol] + proton [cytosol]

236. beta-glucuronidase reaction product export 4-Aminobenzoylglycine, periplasmatic
   4-Aminobenzoylglycine [cytosol] -> 4-Aminobenzoylglycine [periplasm]

237. 4-Aminobenzoylglycine diffusion extracellular to periplasm
   4-Aminobenzoylglycine [extracellular space] <-> 4-Aminobenzoylglycine [periplasm]

238. 7-Amino Nitrozepam diffusion extracellular to periplasm
   7-Amino Nitrozepam [extracellular space] <-> 7-Amino Nitrozepam [periplasm]

239. L-arabinose diffusion extracellular to periplasm
   L-arabinose [extracellular space] <-> L-arabinose [periplasm]

240. L-arabinose transport via ABC system, periplasmatic, EC 3.6.3.17
   L-arabinose [periplasm] + ATP [cytosol] + Water [cytosol] -> ADP [cytosol] + L-arabinose [cytosol] + proton [cytosol] + hydrogenphosphate [cytosol]

241. L-arabinose transport via proton symport, periplasmatic
   L-arabinose [periplasm] + proton [periplasm] <-> L-arabinose [cytosol] + proton [cytosol]

242. Arbutin diffusion extracellular to periplasm
   Arbutin [extracellular space] <-> Arbutin [periplasm]

243. arbutin transport via PEP:Pyr PTS, periplasmatic
   Arbutin [periplasm] + Phosphoenolpyruvate [cytosol] -> Arbutin 6-phosphate [cytosol] + Pyruvate [cytosol]

244. L-arginine diffusion extracellular to periplasm
   L-arginine [extracellular space] <-> L-arginine [periplasm]

245. Y+Lat2 Utilized Transport, periplasmatic
   L-arginine [periplasm] + Ornithine [cytosol] <-> L-arginine [cytosol] + Ornithine [periplasm]

246. ornithine transport via ABC system, periplasmatic, EC 3.6.3.21
   ATP [cytosol] + Water [cytosol] + Ornithine [periplasm] -> ADP [cytosol] + proton [cytosol] + Ornithine [cytosol] + hydrogenphosphate [cytosol]

247. putrescine/ornithine antiporter, periplasmatic
   Ornithine [cytosol] + Putrescine [periplasm] <-> Ornithine [periplasm] + Putrescine [cytosol]

248. Ornithine diffusion extracellular to periplasm
   Ornithine [extracellular space] <-> Ornithine [periplasm]

249. putrescine excretion (cytosol to extracellular), periplasmatic
   Putrescine [cytosol] -> Putrescine [periplasm]

250. Putrescine-ABC transport, periplasmatic, EC 3.6.3.31
   ATP [cytosol] + Water [cytosol] + Putrescine [periplasm] -> ADP [cytosol] + proton [cytosol] + hydrogenphosphate [cytosol] + Putrescine [cytosol]

251. putrescine transport in via proton symport, periplasmatic
   proton [periplasm] + Putrescine [periplasm] -> proton [cytosol] + Putrescine [cytosol]

252. Putrescine diffusion extracellular to periplasm
   Putrescine [extracellular space] <-> Putrescine [periplasm]

253. L-asparagine diffusion extracellular to periplasm
   L-asparagine [extracellular space] <-> L-asparagine [periplasm]

254. L-asparagine reversible transport via proton symport, periplasmatic
   L-asparagine [periplasm] + proton [periplasm] <-> L-asparagine [cytosol] + proton [cytosol]

255. arsenite diffusion extracellular to periplasm
   arsenite [extracellular space] <-> arsenite [periplasm]

256. arsenite transport via diffusion, periplasmatic
   arsenite [periplasm] <-> arsenite [cytosol]

257. arsenate diffusion extracellular to periplasm
   arsenate [extracellular space] <-> arsenate [periplasm]

258. Arsenate transport via permease, periplasmatic
   arsenate [periplasm] <-> arsenate [cytosol]

259. L-aspartate diffusion extracellular to periplasm
   L-aspartate [extracellular space] <-> L-aspartate [periplasm]

260. L-aspartate transport via ABC system, periplasmatic, EC 3.6.3.21
   L-aspartate [periplasm] + ATP [cytosol] + Water [cytosol] -> ADP [cytosol] + L-aspartate [cytosol] + proton [cytosol] + hydrogenphosphate [cytosol]

261. Aspartate transport via proton symport (2 H) irreversible, periplasmatic
   L-aspartate [periplasm] + 2 proton [periplasm] -> L-aspartate [cytosol] + 2 proton [cytosol]

262. L-asparate transport via proton symport (3 H), periplasmatic
   L-aspartate [periplasm] + 3 proton [periplasm] -> L-aspartate [cytosol] + 3 proton [cytosol]

263. beta-glucuronidase reaction product export atorvastatin-acid, periplasmatic
   atorvastatin-acid [cytosol] -> atorvastatin-acid [periplasm]

264. atorvastatin-acid diffusion extracellular to periplasm
   atorvastatin-acid [extracellular space] <-> atorvastatin-acid [periplasm]

265. atorvastatin-acyl-glucuronide / G2 diffusion extracellular to periplasm
   atorvastatin-acyl-glucuronide / G2 [extracellular space] <-> atorvastatin-acyl-glucuronide / G2 [periplasm]

266. Glucuronate transport in via proton symport atorvastatin-acyl-glucuronide / G2, periplasmatic
   atorvastatin-acyl-glucuronide / G2 [periplasm] + proton [periplasm] -> atorvastatin-acyl-glucuronide / G2 [cytosol] + proton [cytosol]

267. atorvastatin-ether-glucuronide -G1 diffusion extracellular to periplasm
   atorvastatin-ether-glucuronide -G1 [extracellular space] <-> atorvastatin-ether-glucuronide -G1 [periplasm]

268. Glucuronate transport in via proton symport atorvastatin-ether-glucuronide -G1, periplasmatic
   atorvastatin-ether-glucuronide -G1 [periplasm] + proton [periplasm] -> atorvastatin-ether-glucuronide -G1 [cytosol] + proton [cytosol]

269. atorvastatin-lactone-ether-glucuronide / G3 diffusion extracellular to periplasm
   atorvastatin-lactone-ether-glucuronide / G3 [extracellular space] <-> atorvastatin-lactone-ether-glucuronide / G3 [periplasm]

270. Glucuronate transport in via proton symport atorvastatin-lactone-ether-glucuronide / G3, periplasmatic
   atorvastatin-lactone-ether-glucuronide / G3 [periplasm] + proton [periplasm] -> atorvastatin-lactone-ether-glucuronide / G3 [cytosol] + proton [cytosol]

271. beta-glucuronidase reaction product export atorvastatin-lactone, periplasmatic
   atorvastatin-lactone [cytosol] -> atorvastatin-lactone [periplasm]

272. atorvastatin-lactone diffusion extracellular to periplasm
   atorvastatin-lactone [extracellular space] <-> atorvastatin-lactone [periplasm]

273. Bis-(P-Hydroxy-Phenyl)-Pyridyl-2-Methane Glucuronide diffusion extracellular to periplasm
   Bis-(P-Hydroxy-Phenyl)-Pyridyl-2-Methane Glucuronide [extracellular space] <-> Bis-(P-Hydroxy-Phenyl)-Pyridyl-2-Methane Glucuronide [periplasm]

274. Glucuronate transport in via proton symport Bis-(P-Hydroxy-Phenyl)-Pyridyl-2-Methane Glucuronide, periplasmatic
   Bis-(P-Hydroxy-Phenyl)-Pyridyl-2-Methane Glucuronide [periplasm] + proton [periplasm] -> Bis-(P-Hydroxy-Phenyl)-Pyridyl-2-Methane Glucuronide [cytosol] + proton [cytosol]

275. beta-glucuronidase reaction product export (Bis-(P-Hydroxyphenyl)-Pyridyl-2-Methane, periplasmatic
   (Bis-(P-Hydroxyphenyl)-Pyridyl-2-Methane [cytosol] -> (Bis-(P-Hydroxyphenyl)-Pyridyl-2-Methane [periplasm]

276. (Bis-(P-Hydroxyphenyl)-Pyridyl-2-Methane diffusion extracellular to periplasm
   (Bis-(P-Hydroxyphenyl)-Pyridyl-2-Methane [extracellular space] <-> (Bis-(P-Hydroxyphenyl)-Pyridyl-2-Methane [periplasm]

277. beta-glucuronidase reaction product export BILR 355, periplasmatic
   BILR 355 [cytosol] -> BILR 355 [periplasm]

278. BILR 355 diffusion extracellular to periplasm
   BILR 355 [extracellular space] <-> BILR 355 [periplasm]

279. BILR M10 diffusion extracellular to periplasm
   BILR M10 [extracellular space] <-> BILR M10 [periplasm]

280. Glucuronate transport in via proton symport BILR M10, periplasmatic
   BILR M10 [periplasm] + proton [periplasm] -> BILR M10 [cytosol] + proton [cytosol]

281. BILR M12 diffusion extracellular to periplasm
   BILR M12 [extracellular space] <-> BILR M12 [periplasm]

282. Glucuronate transport in via proton symport BILR M12, periplasmatic
   BILR M12 [periplasm] + proton [periplasm] -> BILR M12 [cytosol] + proton [cytosol]

283. beta-glucuronidase reaction product export BILR M14, periplasmatic
   BILR M14 [cytosol] -> BILR M14 [periplasm]

284. BILR M14 diffusion extracellular to periplasm
   BILR M14 [extracellular space] <-> BILR M14 [periplasm]

285. BILR M15 diffusion extracellular to periplasm
   BILR M15 [extracellular space] <-> BILR M15 [periplasm]

286. Glucuronate transport in via proton symport BILR M15, periplasmatic
   BILR M15 [periplasm] + proton [periplasm] -> BILR M15 [cytosol] + proton [cytosol]

287. BILR M16 diffusion extracellular to periplasm
   BILR M16 [extracellular space] <-> BILR M16 [periplasm]

288. Glucuronate transport in via proton symport BILR M16, periplasmatic
   BILR M16 [periplasm] + proton [periplasm] -> BILR M16 [cytosol] + proton [cytosol]

289. beta-glucuronidase reaction product export BILR M7, periplasmatic
   BILR M7 [cytosol] -> BILR M7 [periplasm]

290. BILR M7 diffusion extracellular to periplasm
   BILR M7 [extracellular space] <-> BILR M7 [periplasm]

291. Bosentan Glucuronide diffusion extracellular to periplasm
   Bosentan Glucuronide [extracellular space] <-> Bosentan Glucuronide [periplasm]

292. Glucuronate transport in via proton symport Bosentan Glucuronide, periplasmatic
   Bosentan Glucuronide [periplasm] + proton [periplasm] -> Bosentan Glucuronide [cytosol] + proton [cytosol]

293. beta-glucuronidase reaction product export Bosentan, periplasmatic
   Bosentan [cytosol] -> Bosentan [periplasm]

294. Bosentan diffusion extracellular to periplasm
   Bosentan [extracellular space] <-> Bosentan [periplasm]

295. Biotin diffusion extracellular to periplasm
   Biotin [extracellular space] <-> Biotin [periplasm]

296. Biotin uptake via permease (reversible), periplasmatic
   Biotin [periplasm] <-> Biotin [cytosol]

297. butanesulfonate diffusion extracellular to periplasm
   butanesulfonate [extracellular space] <-> butanesulfonate [periplasm]

298. butanesulfonate transport via ABC system, periplasmatic
   ATP [cytosol] + butanesulfonate [periplasm] + Water [cytosol] -> ADP [cytosol] + butanesulfonate [cytosol] + proton [cytosol] + hydrogenphosphate [cytosol]

299. Benzamide transport via proton symport, periplasm
   Benzamide [periplasm] + proton [periplasm] <-> Benzamide [cytosol] + proton [cytosol]

300. Benzoic Acid Glucuronide diffusion extracellular to periplasm
   Benzoic Acid Glucuronide [extracellular space] <-> Benzoic Acid Glucuronide [periplasm]

301. Glucuronate transport in via proton symport Benzoic Acid Glucuronide, periplasmatic
   Benzoic Acid Glucuronide [periplasm] + proton [periplasm] -> Benzoic Acid Glucuronide [cytosol] + proton [cytosol]

302. beta-glucuronidase reaction product export Benzoate, periplasmatic
   benzoate [cytosol] -> benzoate [periplasm]

303. benzoate diffusion extracellular to periplasm
   benzoate [extracellular space] <-> benzoate [periplasm]

304. chenodeoxycholate diffusion extracellular to periplasm
   chenodeoxycholate [extracellular space] <-> chenodeoxycholate [periplasm]

305. Bile acid transport, chenodeoxycholate, periplasmatic
   chenodeoxycholate [periplasm] + proton [periplasm] <-> chenodeoxycholate [cytosol] + proton [cytosol]

306. calcium(2+) diffusion extracellular to periplasm, EC 3.6.3.8
   calcium(2+) [extracellular space] <-> calcium(2+) [periplasm]

307. Calcium transport via proton antiport, irreversible, periplasmatic
   calcium(2+) [periplasm] + proton [cytosol] -> calcium(2+) [cytosol] + proton [periplasm]

308. S-carboxy ibuprofen glucuronide diffusion extracellular to periplasm
   S-carboxy ibuprofen glucuronide [extracellular space] <-> S-carboxy ibuprofen glucuronide [periplasm]

309. Glucuronate transport in via proton symport (in),S-carboxy ibuprofen glucuronide, periplasmatic
   S-carboxy ibuprofen glucuronide [periplasm] + proton [periplasm] -> S-carboxy ibuprofen glucuronide [cytosol] + proton [cytosol]

310. beta-glucuronidase reaction product export,S-carboxy ibuprofen, periplasmatic
   S-carboxy ibuprofen [cytosol] -> S-carboxy ibuprofen [periplasm]

311. S-carboxy ibuprofen diffusion extracellular to periplasm
   S-carboxy ibuprofen [extracellular space] <-> S-carboxy ibuprofen [periplasm]

312. Cob(I)alamin diffusion extracellular to periplasm
   Cob(I)alamin [extracellular space] <-> Cob(I)alamin [periplasm]

313. Cob(1)alamin transport via ABC system, periplasmatic, EC 3.6.3.33
   ATP [cytosol] + Cob(I)alamin [periplasm] + Water [cytosol] -> ADP [cytosol] + Cob(I)alamin [cytosol] + proton [cytosol] + hydrogenphosphate [cytosol]

314. Cobalamin secretion, periplasmatic
   Cob(I)alamin [cytosol] -> Cob(I)alamin [periplasm]

315. Cob(II)alamin diffusion extracellular to periplasm
   Cob(II)alamin [extracellular space] <-> Cob(II)alamin [periplasm]

316. Cob(II)alamin transport via ABC system, periplasmatic
   ATP [cytosol] + Cob(II)alamin [periplasm] + Water [cytosol] -> ADP [cytosol] + Cob(II)alamin [cytosol] + proton [cytosol] + hydrogenphosphate [cytosol]

317. Carbamazepine Glucuronide diffusion extracellular to periplasm
   Carbamazepine Glucuronide [extracellular space] <-> Carbamazepine Glucuronide [periplasm]

318. Glucuronate transport in via proton symport Carbamazepine Glucuronide, periplasmatic
   Carbamazepine Glucuronide [periplasm] + proton [periplasm] -> Carbamazepine Glucuronide [cytosol] + proton [cytosol]

319. beta-glucuronidase reaction product export Carbamazepine, periplasmatic
   Carbamazepine [cytosol] -> Carbamazepine [periplasm]

320. Carbamazepine diffusion extracellular to periplasm
   Carbamazepine [extracellular space] <-> Carbamazepine [periplasm]

321. cadmium transport out via ABC system, periplasmatic
   ATP [cytosol] + Cadmium [cytosol] + Water [cytosol] -> ADP [cytosol] + Cadmium [periplasm] + proton [cytosol] + hydrogenphosphate [cytosol]

322. Cadmium diffusion extracellular to periplasm
   Cadmium [extracellular space] <-> Cadmium [periplasm]

323. CD6168 Glucuronide diffusion extracellular to periplasm
   CD6168 Glucuronide [extracellular space] <-> CD6168 Glucuronide [periplasm]

324. Glucuronate transport in via proton symport CD6168 Glucuronide, periplasmatic
   CD6168 Glucuronide [periplasm] + proton [periplasm] -> CD6168 Glucuronide [cytosol] + proton [cytosol]

325. beta-glucuronidase reaction product export CD6168, periplasmatic
   CD6168 [cytosol] -> CD6168 [periplasm]

326. CD6168 diffusion extracellular to periplasm
   CD6168 [extracellular space] <-> CD6168 [periplasm]

327. cellobiose diffusion extracellular to periplasm
   cellobiose [extracellular space] <-> cellobiose [periplasm]

328. cellobiose transport via PEPPyr PTS, periplasmatic
   cellobiose [periplasm] + Phosphoenolpyruvate [cytosol] -> 6-Phospho-beta-D-glucosyl-(1,4)-D-glucose [cytosol] + Pyruvate [cytosol]

329. L-cysteinylglycine diffusion extracellular to periplasm
   L-cysteinylglycine [extracellular space] <-> L-cysteinylglycine [periplasm]

330. L-cysteinylglycine transport via ABC system, periplasmatic
   ATP [cytosol] + L-cysteinylglycine [periplasm] + Water [cytosol] -> ADP [cytosol] + L-cysteinylglycine [cytosol] + proton [cytosol] + hydrogenphosphate [cytosol]

331. Chloramphenicol 3-Glucuronide diffusion extracellular to periplasm
   Chloramphenicol 3-Glucuronide [extracellular space] <-> Chloramphenicol 3-Glucuronide [periplasm]

332. Glucuronate transport in via proton symport Chloramphenicol 3-Glucuronide, periplasmatic
   Chloramphenicol 3-Glucuronide [periplasm] + proton [periplasm] -> Chloramphenicol 3-Glucuronide [cytosol] + proton [cytosol]

333. beta-glucuronidase reaction product export Chloramphenicol, periplasmatic
   Chloramphenicol [cytosol] -> Chloramphenicol [periplasm]

334. Chloramphenicol diffusion extracellular to periplasm
   Chloramphenicol [extracellular space] <-> Chloramphenicol [periplasm]

335. Cholate diffusion extracellular to periplasm
   Cholate [extracellular space] <-> Cholate [periplasm]

336. Bile acid transport, cholate, periplasmatic
   Cholate [periplasm] + proton [periplasm] <-> Cholate [cytosol] + proton [cytosol]

337. Choline diffusion extracellular to periplasm
   Choline [extracellular space] <-> Choline [periplasm]

338. choline transport via proton symport, reversible, periplasmatic
   Choline [periplasm] + proton [periplasm] <-> Choline [cytosol] + proton [cytosol]

339. Citrate diffusion extracellular to periplasm
   Citrate [extracellular space] <-> Citrate [periplasm]

340. Citrate transport via succinate antiport, periplasmatic
   Citrate [periplasm] + Succinate [cytosol] <-> Citrate [cytosol] + Succinate [periplasm]

341. succinate transport via proton symport (2 H), periplasmatic
   2 proton [periplasm] + Succinate [periplasm] -> 2 proton [cytosol] + Succinate [cytosol]

342. Succinate transport via diffusion, periplasmatic
   Succinate [cytosol] <-> Succinate [periplasm]

343. Succintate transport via proton symport (3 H), periplasmatic
   3 proton [periplasm] + Succinate [periplasm] -> 3 proton [cytosol] + Succinate [cytosol]

344. Succinate diffusion extracellular to periplasm
   Succinate [extracellular space] <-> Succinate [periplasm]

345. iron (III) dicitrate transport via ABC system, periplasmatic
   ATP [cytosol] + 2 Citrate [periplasm] + Fe3+ [periplasm] + Water [cytosol] -> ADP [cytosol] + 2 Citrate [cytosol] + Fe3+ [cytosol] + proton [cytosol] + hydrogenphosphate [cytosol]

346. Carboxycelecoxib Glucuronide diffusion extracellular to periplasm
   Carboxycelecoxib Glucuronide [extracellular space] <-> Carboxycelecoxib Glucuronide [periplasm]

347. Glucuronate transport in via proton symport Carboxycelecoxib Glucuronide, periplasmatic
   Carboxycelecoxib Glucuronide [periplasm] + proton [periplasm] -> Carboxycelecoxib Glucuronide [cytosol] + proton [cytosol]

348. beta-glucuronidase reaction product export Carboxycelecoxib, periplasmatic
   Carboxycelecoxib [cytosol] -> Carboxycelecoxib [periplasm]

349. Carboxycelecoxib diffusion extracellular to periplasm
   Carboxycelecoxib [extracellular space] <-> Carboxycelecoxib [periplasm]

350. Celecoxib Glucuronide diffusion extracellular to periplasm
   Celecoxib Glucuronide [extracellular space] <-> Celecoxib Glucuronide [periplasm]

351. Glucuronate transport in via proton symport Celecoxib Glucuronide, periplasmatic
   Celecoxib Glucuronide [periplasm] + proton [periplasm] -> Celecoxib Glucuronide [cytosol] + proton [cytosol]

352. beta-glucuronidase reaction product export Celecoxib, periplasmatic
   Celecoxib [cytosol] -> Celecoxib [periplasm]

353. Celecoxib diffusion extracellular to periplasm
   Celecoxib [extracellular space] <-> Celecoxib [periplasm]

354. beta-glucuronidase reaction product export Clopidogrel Carboxylic Acid, periplasmatic
   Clopidogrel Carboxylic Acid [cytosol] -> Clopidogrel Carboxylic Acid [periplasm]

355. Clopidogrel Carboxylic Acid diffusion extracellular to periplasm
   Clopidogrel Carboxylic Acid [extracellular space] <-> Clopidogrel Carboxylic Acid [periplasm]

356. Clopidogrel Acyl-Beta-D-Glucuronide diffusion extracellular to periplasm
   Clopidogrel Acyl-Beta-D-Glucuronide [extracellular space] <-> Clopidogrel Acyl-Beta-D-Glucuronide [periplasm]

357. Glucuronate transport in via proton symport Clopidogrel Acyl-Beta-D-Glucuronide, periplasmatic
   Clopidogrel Acyl-Beta-D-Glucuronide [periplasm] + proton [periplasm] -> Clopidogrel Acyl-Beta-D-Glucuronide [cytosol] + proton [cytosol]

358. Chloride diffusion extracellular to periplasm
   Chloride [extracellular space] <-> Chloride [periplasm]

359. Major Facilitator(MFS) TCDB:2.A.1.14.6, periplasmatic
   Chloride [periplasm] <-> Chloride [cytosol]

360. carbon dioxide diffusion extracellular to periplasm
   Carbon dioxide [extracellular space] <-> Carbon dioxide [periplasm]

361. CO2 Transporter via Diffusion, periplasmatic
   Carbon dioxide [periplasm] <-> Carbon dioxide [cytosol]

362. Co2+ diffusion extracellular to periplasm
   Co2+ [extracellular space] <-> Co2+ [periplasm]

363. cobalt transport in/out via permease (no H+), periplasmatic
   Co2+ [cytosol] <-> Co2+ [periplasm]

364. L-Carnitine diffusion extracellular to periplasm
   L-Carnitine [extracellular space] <-> L-Carnitine [periplasm]

365. Carnitine/butyrobetaine antiporter, periplasmatic
   L-Carnitine [periplasm] + gamma-butyrobetaine [cytosol] <-> L-Carnitine [cytosol] + gamma-butyrobetaine [periplasm]

366. gamma-butyrobetaine diffusion extracellular to periplasm
   gamma-butyrobetaine [extracellular space] <-> gamma-butyrobetaine [periplasm]

367. beta-glucuronidase reaction product export cerivastatin-M1, periplasmatic
   cerivastatin-M1 [cytosol] -> cerivastatin-M1 [periplasm]

368. cerivastatin-M1 diffusion extracellular to periplasm
   cerivastatin-M1 [extracellular space] <-> cerivastatin-M1 [periplasm]

369. beta-glucuronidase reaction product export cerivastatin-M23, periplasmatic
   cerivastatin-M23 [cytosol] -> cerivastatin-M23 [periplasm]

370. cerivastatin-M23 diffusion extracellular to periplasm
   cerivastatin-M23 [extracellular space] <-> cerivastatin-M23 [periplasm]

371. cytosine diffusion extracellular to periplasm
   cytosine [extracellular space] <-> cytosine [periplasm]

372. cytosine transport in via proton symport, periplasmatic
   cytosine [periplasm] + proton [periplasm] -> cytosine [cytosol] + proton [cytosol]

373. crotonobetaine diffusion extracellular to periplasm
   crotonobetaine [extracellular space] <-> crotonobetaine [periplasm]

374. Crotonobetaine transport, periplasmatic
   crotonobetaine [cytosol] -> crotonobetaine [periplasm]

375. Cu2+ diffusion extracellular to periplasm
   Cu2+ [extracellular space] <-> Cu2+ [periplasm]

376. Copper transport via ABC system, periplasmatic
   ATP [cytosol] + Cu2+ [periplasm] + Water [cytosol] -> ADP [cytosol] + Cu2+ [cytosol] + proton [cytosol] + hydrogenphosphate [cytosol]

377. Copper export via ATPase, periplasmatic
   ATP [cytosol] + Cu2+ [cytosol] + Water [cytosol] -> ADP [cytosol] + Cu2+ [periplasm] + proton [cytosol] + hydrogenphosphate [cytosol]